Porphyrin and chlorophyll metabolism in Chlamydia trachomatis serovar E (strain E/150)
Subsystem of Path2Models BMID000000142286, a genome-scale metabolic model of Chlamydia trachomatis serovar E (strain E/150). It holds 13 reactions and 20 genes.
The model assigns no subsystems; reactions are grouped by the KEGG pathway of their KEGG reaction, so a group may be only a fragment of its pathway. Arrows are two-way because the pipeline did not curate directions.

reaction | equation | compartment | EC | gene rule | PMID
MNXR55401_i: protoheme ferro-lyase (protoporphyrin-forming) | 2 H(+) + heme b ⇌ Fe(2+) + Protoporphyrin | intracellular | 4.99.1.1 | E150_02570 or MetaCyc_GJU4_515_MONOMER | -
MNXR56673_i: protoporphyrinogen-IX:oxygen oxidoreductase | 3 hydrogen peroxide + Protoporphyrin ⇌ protoporphyrinogen(2-) + 3 dioxygen | intracellular | 1.3.3.4 | E150_03970 or MetaCyc_GJU4_790_MONOMER | -
MNXR1272_i: Coproporphyrinogen:oxygen oxidoreductase(decarboxylating) | 2 H(+) + dioxygen + coproporphyrinogen III(4-) ⇌ 2 CO(2) + 2 H2O + protoporphyrinogen(2-) | intracellular | 1.3.3.3 | E150_00275 or E150_03975 or MetaCyc_GJU4_791_MONOMER | -
MNXR1273_i: coproporphyrinogen-III:S-adenosyl-L-methionine oxidoreductase(decarboxylating) | 2 CO(2) + 2 5'-deoxyadenosine + protoporphyrinogen(2-) + 2 L-methionine zwitterion ⇌ 2 S-adenosyl-L-methionine + coproporphyrinogen III(4-) | intracellular | 1.3.99.22 | E150_00275 or E150_03975 or MetaCyc_GJU4_55_MONOMER | -
MNXR5288_i: Uroporphyrinogen-III carboxy-lyase | 4 H(+) + uroporphyrinogen III(8-) ⇌ 4 CO(2) + coproporphyrinogen III(4-) | intracellular | 4.1.1.37 | E150_03980 or MetaCyc_GJU4_792_MONOMER | -
MNXR5289_i: Uroporphyrinogen I carboxy-lyase | 4 H(+) + uroporphyrinogen I ⇌ 4 CO(2) + coproporphyrinogen I | intracellular | 4.1.1.37 | E150_03980 or MetaCyc_GJU4_792_MONOMER | -
MNXR61165_i: protoporphyrinogen IX:menaquinone oxidoreductase | Protoporphyrin + 3 Menaquinol ⇌ protoporphyrinogen(2-) + 3 Menaquinone | intracellular | 1.3.5.3 | E150_03970 | -
MNXR5287_i: Hydroxymethylbilane hydro-lyase(cyclizing) | H2O + uroporphyrinogen III(8-) ⇌ preuroporphyrinogen(8-) | intracellular | 4.2.1.75 | E150_02275 | -
MNXR2980_i: porphobilinogen:(4-[2-carboxyethyl]-3-[carboxymethyl]pyrrol-2-yl)methyltransferase (hydrolysing) | H2O + 4 porphobilinogen(1-) ⇌ 4 NH4(+) + preuroporphyrinogen(8-) | intracellular | 2.5.1.61, 4.2.1.24, 4.3.1.8 | E150_01555 | -
MNXR4380_i: 5-aminolevulinate hydro-lyase (adding 5-aminolevulinate and cyclizing; porphobilinogen-forming) | H(+) + 2 H2O + porphobilinogen(1-) ⇌ 2 5-aminolevulinate | intracellular | 4.2.1.24 | E150_03360 or MetaCyc_GJU4_667_MONOMER | -
MNXR2422_i: (S)-4-Amino-5-oxopentanoate 4,5-aminomutase | 5-aminolevulinate ⇌ (S)-4-amino-5-oxopentanoic acid zwitterion | intracellular | 5.4.3.8 | E150_01090 or MetaCyc_GJU4_221_MONOMER | -
MNXR48203_i: L-glutamate-semialdehyde: NADP+ oxidoreductase(L-glutamyl-tRNA(Glu)-forming) | H(+) + NADPH + L-glutamyl-tRNA(Glu) ⇌ (S)-4-amino-5-oxopentanoic acid zwitterion + NADP(+) + tRNA(Glu) | intracellular | 1.2.1.70 | E150_03520 or MetaCyc_GJU4_699_MONOMER | -
MNXR48752_i: L-glutamate:tRNA(Glu) ligase (AMP-forming) | ATP + L-glutamate + tRNA(Glu) ⇌ diphosphate(3-) + AMP + L-glutamyl-tRNA(Glu) | intracellular | 6.1.1.17, 6.1.1.24 | E150_02340 or MetaCyc_GJU4_472_MONOMER | -